Bisphenol degradation in Bacillus licheniformis (strain DSM 13 / ATCC 14580)
Subsystem of Path2Models BMID000000140530, a genome-scale metabolic model of Bacillus licheniformis (strain DSM 13 / ATCC 14580). It holds 5 reactions and 6 genes.
The model assigns no subsystems; reactions are grouped by the KEGG pathway of their KEGG reaction, so a group may be only a fragment of its pathway. Arrows are two-way because the pipeline did not curate directions.

1. R09102 (MNXR18597_i), EC 1.14.-.-
   Bis(4-hydroxyphenyl)methane ⇌ Bis(4-hydroxyphenyl)methanol  (intracellular)
   Genes: BL00818 or BL01488 or BL02429

2. R09104 (MNXR18599_i), EC 1.14.-.-
   4,4'-Dihydroxybenzophenone ⇌ 4-Hydroxyphenyl-4-hydroxybenzoate  (intracellular)
   Genes: BL00818 or BL01488 or BL02429

3. R06883 (MNXR16964_i), EC 1.14.-.-
   H2O + 1,2-bis(4-hydroxyphenyl)propan-2-ol + NAD(+) ⇌ H(+) + NADH(2-) + bisphenol A + dioxygen  (intracellular)
   Genes: BL00818 or BL01488 or BL02429

4. R06888 (MNXR16969_i), EC 1.14.-.-
   H2O + 2,3-Bis(4-hydroxyphenyl)-1,2-propanediol + NAD(+) ⇌ H(+) + NADH(2-) + 2,2-bis(4-hydroxyphenyl)-1-propanol + dioxygen  (intracellular)
   Genes: BL00818 or BL01488 or BL02429

5. R06891 (MNXR16972_i), EC 1.1.1.-
   H(+) + NADH(2-) + 4'-hydroxyacetophenone ⇌ 4-(1-hydroxyethyl)phenol + NAD(+)  (intracellular)
   Genes: BL02592 or BL03800 or BL03803